One subsystem of pcSecPichia (edkerk/pcSecYeastSpecies), a genome-scale metabolic model of Komagataella phaffii GS115: 6 reactions.
The model file names no subsystems; reactions are grouped by the subsystem or pathway that their identifiers have in BiGG, VMH, KEGG or MetaCyc, so a group may be only a fragment of its pathway.

1. Quinolinate Synthase (Eukaryotic)
   2-Amino-3-carboxymuconate semialdehyde → H2O + H+ + Quinolinate  (cytoplasm)

2. 5-Hydroxyindoleacetaldehyde:oxygen oxidoreductase, EC 1.2.3.1
   H2O + Oxygen + 5-Hydroxyindoleacetaldehyde → H+ + H2O2 + 5-Hydroxyindoleacetate  (cytoplasm)

3. picolinic acid decarboxylase, EC 4.1.1.45
   H+ + 2-Amino-3-carboxymuconate semialdehyde → CO2 + 2-Aminomuconate semialdehyde  (cytoplasm)

4. aminomuconate-semialdehyde dehydrogenase, EC 1.2.1.32
   H2O + NAD+ + 2-Aminomuconate semialdehyde → 2 H+ + NADH + 2-Aminomuconate  (cytoplasm)

5. 2-aminomuconate reductase, EC 1.5.1.-
   H2O + H+ + NADH + 2-Aminomuconate → Ammonium + NAD+ + 2-Oxoadipate  (cytoplasm)

6. L-tryptophan:oxygen 2-oxidoreductase (decarboxylating), EC 1.4.3.2
   Oxygen + L-Tryptophan → H2O + CO2 + Indole-3-acetamide  (cytoplasm)

Subsystem: Tryptophan metabolism